adenine and adenosine salvage V in an organism or community that the file does not name
Subsystem of ecoli_k12 (kshitijtandon/fisabio-gapseq-workshop), a genome-scale metabolic model of an organism or community that the file does not name. It holds 15 reactions and 6 genes.

reaction | equation | compartment | EC | gene rule | PMID
rxn00914_c0: ATP:guanosine 5'-phosphotransferase | ATP + Guanosine → H+ + ADP + GMP | cytosol | 2.7.1.73 | NP_415010.1 | -
rxn01137_c0: Adenosine aminohydrolase | H2O + H+ + Adenosine → NH3 + Inosine | cytosol | 3.5.4.4 | NP_416140.1 | -
rxn00835_c0: ATP:inosine 5'-phosphotransferase | ATP + Inosine → H+ + ADP + IMP | cytosol | 2.7.1.73 | NP_415010.1 | -
rxn01358_c0: inosine:phosphate alpha-D-ribosyltransferase | Phosphate + Inosine ⇌ Ribose 1-phosphate + HYXN | cytosol | 2.4.2.1 | NP_416902.1 or NP_417084.1 or NP_418801.1 | -
rxn01985_c0: Deoxyinosine:orthophosphate ribosyltransferase | Phosphate + Deoxyinosine ⇌ HYXN + deoxyribose-1-phosphate | cytosol | 2.4.2.1 | NP_416902.1 or NP_417084.1 or NP_418799.1 or NP_418801.1 | -
rxn01446_c0: Deoxyguanosine:orthophosphate ribosyltransferase | Phosphate + Deoxyguanosine ⇌ Guanine + deoxyribose-1-phosphate | cytosol | 2.4.2.1 | NP_416902.1 or NP_417084.1 or NP_418799.1 or NP_418801.1 | -
rxn01548_c0: guanosine:phosphate alpha-D-ribosyltransferase | Phosphate + Guanosine ⇌ Ribose 1-phosphate + Guanine | cytosol | 2.4.2.1 | NP_416902.1 or NP_417084.1 or NP_418801.1 | -
rxn01138_c0: Adenosine:phosphate alpha-D-ribosyltransferase | Phosphate + Adenosine ⇌ Adenine + Ribose 1-phosphate | cytosol | 2.4.2.1 | NP_416902.1 or NP_417084.1 or NP_418801.1 | -
rxn01859_c0: Deoxyadenosine:orthophosphate ribosyltransferase | Phosphate + Deoxyadenosine ⇌ Adenine + deoxyribose-1-phosphate | cytosol | 2.4.2.1 | NP_416902.1 or NP_417084.1 or NP_418801.1 | -
rxn01799_c0: deoxyuridine:orthophosphate 2-deoxy-D-ribosyltransferase | Phosphate + Deoxyuridine ⇌ Uracil + deoxyribose-1-phosphate | cytosol | 2.4.2.1 | NP_416902.1 or NP_417084.1 or NP_418799.1 or NP_418801.1 | -
rxn01684_c0: purine-nucleoside:phosphate ribosyltransferase | Phosphate + Nebularine ⇌ Ribose 1-phosphate + Purine | cytosol | 2.4.2.1 | NP_416902.1 or NP_417084.1 or NP_418801.1 | -
rxn01646_c0: N-Ribosylnicotinamide:orthophosphate ribosyltransferase | Phosphate + N-Ribosylnicotinamide → H+ + Ribose 1-phosphate + Nicotinamide | cytosol | 2.4.2.1 | NP_416902.1 or NP_417084.1 or NP_418801.1 | -
rxn01647_c0: Nicotinate D-ribonucleoside:orthophosphate ribosyltransferase | Phosphate + Nicotinate D-ribonucleoside → H+ + Ribose 1-phosphate + Niacin | cytosol | 2.4.2.1 | NP_416902.1 or NP_417084.1 or NP_418801.1 | -
rxn01649_c0: Xanthosine:orthophosphate ribosyltransferase | Phosphate + Xanthosine → Ribose 1-phosphate + XAN | cytosol | 2.4.2.1 | NP_416902.1 or NP_417084.1 or NP_418801.1 | -
rxn01858_c0: Deoxyadenosine aminohydrolase | H2O + H+ + Deoxyadenosine → NH3 + Deoxyinosine | cytosol | 3.5.4.4 | NP_416140.1 | -

Genes: NP_415010.1, NP_416140.1, NP_416902.1, NP_417084.1, NP_418801.1, NP_418799.1